One subsystem of H. lacustris v0.0.1 (asaldivar93/haematococcus_lacustris), a genome-scale metabolic model of an organism or community that the file does not name: 49 reactions and 32 genes.

1. 1-deoxy-D-xylulose-5-phosphate synthase, EC 2.2.1.7
   D-glyceraldehyde 3-phosphate + H+ + Pyruvate => CO2 + 1-Deoxy-D-xylulose 5-phosphate  (chloroplast)
   Genes: KAJ9523642.1
   Rhea 12605; MetaNetX MNXR97831

2. 1-deoxy-D-xylulose-5-phosphate reductoisomerase, EC 1.1.1.267
   1-Deoxy-D-xylulose 5-phosphate + H+ + NADPH <=> 2-C-Methyl-D-erythritol 4-phosphate + NADP+  (chloroplast)
   Genes: KAJ9512816.1
   Rhea 13717; MetaNetX MNXR97830

3. 2-C-methyl-D-erythritol 4-phosphate cytidylyltransferase, EC 2.7.7.60
   2-C-Methyl-D-erythritol 4-phosphate + CTP <=> 4-(Cytidine 5'-diphospho)-2-C-methyl-D-erythritol + Diphosphate  (chloroplast)
   Rhea 13429; MetaNetX MNXR96807

4. 4-(cytidine 5'-diphospho)-2-C-methyl-D-erythritol kinase, EC 2.7.1.148
   4-(Cytidine 5'-diphospho)-2-C-methyl-D-erythritol + ATP => ADP + H+ + 2-Phospho-4-(cytidine 5'-diphospho)-2-C-methyl-D-erythritol  (chloroplast)
   Genes: KAJ9530305.1
   Rhea 18437; MetaNetX MNXR96558

5. 2-C-methyl-D-erythritol 2,4-cyclodiphosphate synthase, EC 4.6.1.12
   2-Phospho-4-(cytidine 5'-diphospho)-2-C-methyl-D-erythritol <=> 2-C-Methyl-D-erythritol 2,4-cyclodiphosphate + CMP  (chloroplast)
   Genes: KAJ9518976.1
   Rhea 23864; MetaNetX MNXR101424

6. 4-hydroxy-3-methylbut-2-en-1-yl diphosphate synthase, EC 1.17.4.3
   2-C-Methyl-D-erythritol 2,4-cyclodiphosphate + Protein dithiol <=> H+ + 1-Hydroxy-2-methyl-2-butenyl 4-diphosphate + H2O + Protein disulfide  (chloroplast)
   Genes: KAJ9508202.1
   MetaNetX MNXR100590

7. isopentenyl-diphosphate synthase, EC 1.17.1.2
   H+ + 1-Hydroxy-2-methyl-2-butenyl 4-diphosphate + NADPH => H2O + Isopentenyl diphosphate + NADP+  (chloroplast)
   Genes: KAJ9532703.1 or KAJ9532092.1 or KAJ9532311.1
   MetaNetX MNXR100810

8. farnesyl pyrophosphate synthase, chloroplast, EC 2.5.1.10
   Geranyl diphosphate + Isopentenyl diphosphate => trans,trans-Farnesyl diphosphate + H+ + Diphosphate  (chloroplast)
   Genes: KAJ9505170.1
   Rhea 19361; MetaNetX MNXR99634

9. geranylgeranyl diphosphate synthase
   trans,trans-Farnesyl diphosphate + Isopentenyl diphosphate => Geranylgeranyl diphosphate + H+ + Diphosphate  (chloroplast)
   Genes: KAJ9505170.1
   MetaNetX MNXR100130

10. geranylgeranyl diphosphate reductase, EC 1.3.1.83
   Geranylgeranyl diphosphate + 3 H+ + 3 NADPH <=> 3 NADP+ + Phytyl diphosphate  (chloroplast)
   Genes: KAJ9532011.1
   Rhea 26229; MetaNetX MNXR100111

11. homogentisate phytyltransferase, EC 2.5.1.115
   Homogentisate + Phytyl diphosphate => CO2 + 2-Methyl-6-phytylquinol + Diphosphate  (chloroplast)
   Genes: KAJ9514562.1
   Rhea 37975; MetaNetX MNXR100629

12. 2-methyl-6-phytylquinol methyltransferase, EC 2.1.1.295
   S-Adenosyl-L-methionine + 2-Methyl-6-phytylquinol <=> S-Adenosyl-L-homocysteine + 2,3-Dimethyl-5-phytylquinol + H+  (chloroplast)
   Genes: KAJ9512537.1
   Rhea 37979; MetaNetX MNXR101716

13. tocopherol cyclase (gamma), EC 5.5.1.24
   2,3-Dimethyl-5-phytylquinol => gamma-Tocopherol  (chloroplast)
   Genes: KAJ9507541.1
   Rhea 37983; MetaNetX MNXR104748

14. gamma-tocopherol methyltransferase, EC 2.1.1.95
   S-Adenosyl-L-methionine + gamma-Tocopherol => S-Adenosyl-L-homocysteine + alpha-Tocopherol + H+  (chloroplast)
   Genes: KAJ9517056.1
   Rhea 24012; MetaNetX MNXR104912

15. tocopherol cyclase (delta), EC 5.5.1.24
   2-Methyl-6-phytylquinol => delta-Tocopherol  (chloroplast)
   Genes: KAJ9507541.1
   Rhea 37987; MetaNetX MNXR104747

16. delta-tocopherol methyltransferase, EC 2.1.1.95
   S-Adenosyl-L-methionine + delta-Tocopherol => S-Adenosyl-L-homocysteine + beta-Tocopherol + H+  (chloroplast)
   Genes: KAJ9517056.1
   Rhea 37991; MetaNetX MNXR104911

17. beta-tocopherol methyltransferase
   S-Adenosyl-L-methionine + beta-Tocopherol => S-Adenosyl-L-homocysteine + alpha-Tocopherol + H+  (chloroplast)
   Genes: KAJ9517056.1 or KAJ9517517.1 or KAJ9524808.1 or KAJ9526641.1
   MetaNetX MNXR104910

18. geranyl pyrophosphate synthase, chloroplast, EC 2.5.1.1
   Dimethylallyl diphosphate + Isopentenyl diphosphate => Geranyl diphosphate + H+ + Diphosphate  (chloroplast)
   Genes: KAJ9505170.1
   Rhea 22408; MetaNetX MNXR97512

19. isopentenyl-diphosphate Delta-isomerase, chloroplast, EC 5.3.3.2
   Isopentenyl diphosphate => Dimethylallyl diphosphate  (chloroplast)
   Genes: KAJ9517123.1 or KAJ9517286.1 or KAJ9517325.1
   Rhea 23284; MetaNetX MNXR100796

20. dimethylallyl-diphosphate synthase, EC 1.17.1.2
   H+ + 1-Hydroxy-2-methyl-2-butenyl 4-diphosphate + NADPH => Dimethylallyl diphosphate + H2O + NADP+  (chloroplast)
   Genes: KAJ9532703.1 or KAJ9532092.1 or KAJ9532311.1
   MetaNetX MNXR97525

21. isopentenyl-diphosphate Delta-isomerase
   Isopentenyl diphosphate => Dimethylallyl diphosphate  (cytoplasm)
   Genes: KAJ9517123.1

22. geranyl pyrophosphate synthase
   Dimethylallyl diphosphate + Isopentenyl diphosphate => Geranyl diphosphate + Diphosphate  (cytoplasm)
   Genes: KAJ9510106.1

23. farnesyl pyrophosphate synthase
   Geranyl diphosphate + Isopentenyl diphosphate => trans,trans-Farnesyl diphosphate + Diphosphate  (cytoplasm)
   Genes: KAJ9509026.1

24. presqualene-diphosphate synthase, EC 2.5.1.103, 2.5.1.21, 2.5.1.96
   2 trans,trans-Farnesyl diphosphate => Diphosphate + Presqualene diphosphate  (cytoplasm)
   Genes: KAJ9504860.1
   Rhea 22672; MetaNetX MNXR103264

25. squalene synthase, EC 1.3.1.96, 2.5.1.21
   H+ + NADPH + Presqualene diphosphate => NADP+ + Diphosphate + Squalene  (cytoplasm)
   Genes: KAJ9504860.1
   Rhea 22232; MetaNetX MNXR104539

26. squalene monooxygenase, EC 1.14.13.132, 1.14.14.17, 1.14.99.7
   H+ + NADPH + O2 + Squalene <=> H2O + NADP+ + (S)-Squalene-2,3-epoxide  (cytoplasm)
   Genes: KAJ9528505.1
   MetaNetX MNXR104447

27. cycloartenol synthase, EC 5.4.99.8
   (S)-Squalene-2,3-epoxide <=> Cycloartenol  (cytoplasm)
   Genes: KAJ9529343.1
   Rhea 21308; MetaNetX MNXR96454

28. cycloartenol 24-C-methyltransferase, EC 2.1.1.142, 2.1.1.41
   S-Adenosyl-L-methionine + Cycloartenol <=> S-Adenosyl-L-homocysteine + H+ + 24-Methylenecycloartanol  (cytoplasm)
   Genes: KAJ9510921.1
   MetaNetX MNXR96958

29. cycloeucalenol synthase
   2 H+ + 24-Methylenecycloartanol + NADPH + 2 O2 <=> Cycloeucalenol + Formate + 2 H2O + NADP+  (cytoplasm)
   MetaNetX MNXR96960

30. cycloeucalenol cycloisomerase, EC 5.5.1.9
   Cycloeucalenol <=> Obtusifoliol  (cytoplasm)
   Genes: KAJ9514557.1
   Rhea 22800; MetaNetX MNXR96959

31. obtusifoliol,NADPH:oxygen oxidoreductase (14-methyl cleaving), EC 1.14.13.70
   2 H+ + 3 NADPH + 3 O2 + Obtusifoliol => Formate + 4 H2O + 4alpha-Methyl-5alpha-ergosta-8,14,24(28)-trien-3beta-ol + 3 NADP+  (cytoplasm)
   Genes: KAJ9518461.1
   Rhea 14917; MetaNetX MNXR102134

32. 4alpha-methylzymosterol demethylase
   4alpha-Methylzymosterol + H+ + 2 NADPH + 2 O2 <=> Formate + 2 H2O + 2 NADP+ + Zymosterol  (cytoplasm)
   MetaNetX MNXR95039

33. lanosterol,NADPH:oxygen oxidoreductase (14-methyl cleaving)
   2 H+ + Lanosterol + 3 NADPH + 3 O2 <=> 4,4-Dimethyl-5alpha-cholesta-8,14,24-trien-3beta-ol + Formate + 4 H2O + 3 NADP+  (cytoplasm)
   Genes: KAJ9518461.1
   MetaNetX MNXR101115

34. 4,4-dimethyl-5alpha-cholesta-8,24-dien-3beta-ol:NADP+ D14-oxidoreductase
   4,4-Dimethyl-5alpha-cholesta-8,14,24-trien-3beta-ol + H+ + NADPH <=> 4,4-dimethyl-5alpha-cholesta-8,24-dien-3beta-ol + NADP+  (cytoplasm)

35. 4,4-dimethyl-5alpha-cholesta-8,24-dien-3beta-ol monooxygenase
   4,4-dimethyl-5alpha-cholesta-8,24-dien-3beta-ol + 2 H+ + 3 NADPH + 3 O2 <=> 4alpha-Methylzymosterol-4-carboxylate + 4 H2O + 3 NADP+  (cytoplasm)
   Genes: KAJ9520411.1
   MetaNetX MNXR94990

36. 4alpha-methylzymosterol-4-carboxylate 3-dehydrogenase (decarboxylating)
   4alpha-Methylzymosterol-4-carboxylate + NADP+ => 3-Keto-4-methylzymosterol + CO2 + NADPH  (cytoplasm)
   Genes: KAJ9523542.1
   MetaNetX MNXR95038

37. 4alpha-methylzymosterol reductase
   3-Keto-4-methylzymosterol + 2 H2O + NADP+ <=> 4alpha-Methylzymosterol + H+ + NADPH + O2  (cytoplasm)
   MetaNetX MNXR95040

38. delta8,24-cholestadien-3beta-ol delta7-delta8-isomerase, EC 5.3.3.5
   Zymosterol => 5alpha-Cholesta-7,24-dien-3beta-ol  (cytoplasm)
   MetaNetX MNXR96688

39. 5alpha-cholesta-7,24-dien-3beta-ol D24-reductase, EC 1.3.1.72
   5alpha-Cholesta-7,24-dien-3beta-ol + H+ + NADPH => Lathosterol + NADP+  (cytoplasm)
   MetaNetX MNXR96690

40. lathosterol, NADPH:oxygen 5-oxidoreductase, EC 1.14.21.6
   H+ + Lathosterol + NADPH + O2 => Cholesta-5,7-dien-3beta-ol + 2 H2O + NADP+  (cytoplasm)
   Genes: KAJ9520411.1 or KAJ9520676.1
   MetaNetX MNXR101245

41. vitamin D3 synthesis (non-enzymatic, UV-light requiring)
   Cholesta-5,7-dien-3beta-ol + photon (281 to 306 nm, UVB) => Vitamin D3  (cytoplasm)
   MetaNetX MNXR105202

42. 7-dehydrodesmosterol desaturase
   5alpha-Cholesta-7,24-dien-3beta-ol + FAD <=> 7-Dehydrodesmosterol + FADH2  (cytoplasm)
   MetaNetX MNXR97221

43. 7-dehydroesmosterol reductase, EC 1.3.1.72
   7-Dehydrodesmosterol + H+ + NADPH => Cholesta-5,7-dien-3beta-ol + NADP+  (cytoplasm)
   MetaNetX MNXR97222

44. desmosterol desaturase
   7-Dehydrodesmosterol + FADH2 <=> Desmosterol + FAD  (cytoplasm)
   MetaNetX MNXR97800

45. desmosterol reductase, EC 1.3.1.72
   Desmosterol + H+ + NADPH => Cholesterol + NADP+  (cytoplasm)
   MetaNetX MNXR97801

46. zymosterol reductase, EC 1.3.1.72
   H+ + NADPH + Zymosterol => NADP+ + Zymostenol  (cytoplasm)
   Rhea 36399; MetaNetX MNXR105284

47. 5alpha-cholest-7-en-3beta-ol delta7-delta8-isomerase, EC 5.3.3.5
   Zymostenol => Lathosterol  (cytoplasm)
   MetaNetX MNXR96687

48. 4alpha-methyl-5alpha-ergosta-8,14,24(28)-trien-3beta-ol reductase, EC 1.3.1.70
   H+ + 4alpha-Methyl-5alpha-ergosta-8,14,24(28)-trien-3beta-ol + NADPH <=> 4alpha-Methylfecosterol + NADP+  (cytoplasm)
   Genes: KAJ9511079.1
   MetaNetX MNXR101468

49. lanosterol synthase, EC 5.4.99.7
   (S)-Squalene-2,3-epoxide <=> Lanosterol  (cytoplasm)
   Genes: KAJ9529343.1
   Rhea 14621; MetaNetX MNXR101117

Subsystem: G_Biosynthesis of steroids